One subsystem of SRR9206247.asm1 (Gibbons-Lab/2021_microbiome_course_data), a genome-scale metabolic model of an organism or community that the file does not name: 8 reactions and 2 genes.
The model file names no subsystems; reactions are grouped by the subsystem or pathway that their identifiers have in BiGG, VMH, KEGG or MetaCyc, so a group may be only a fragment of its pathway.

reaction | equation | compartment | EC | gene rule | PMID
CHOLINE-SULFATASE-RXN | Choline sulfate + H2O => Choline + H+ + Sulfate | cytosol | 3.1.6.6 | k141_166_84 | -
Carnitine 3 dehydrogenase | L-Carnitine + NAD+ => 3 dehydrocarnitine + H+ + NADH | cytosol | - | - | -
3 oxoacid CoA transferase  Succinyl CoA dehydrocarnitine | 3 dehydrocarnitine + Succinyl-CoA => 3 dehydrocarnitine coenzyme A + Succinate | cytosol | - | - | -
Glycine betaine CoA C acetyltransferase | CoA + 3 dehydrocarnitine coenzyme A <=> Acetyl-CoA + Glycine betaine coenzyme A | cytosol | - | - | -
Glycine betaine CoA thioesterase | Glycine betaine coenzyme A + H2O => CoA + Glycine betaine + H+ | cytosol | - | - | -
Glycine betaine demethylase | Glycine betaine + H2O + O2 => N,N-Dimethylglycine + Formaldehyde + Hydrogen peroxide | cytosol | - | - | -
Dimethylglycine dehydrogenase | N,N-Dimethylglycine + H2O + NAD+ <=> Formaldehyde + H+ + NADH + Sarcosine | cytosol | - | - | -
Sarcosine oxidase  tetrahydrofolate dependent | O2 + Sarcosine + 5,6,7,8-Tetrahydrofolate => Glycine + Hydrogen peroxide + 5,10-Methylenetetrahydrofolate | cytosol | - | k141_105_75 | -

Subsystem: Alternate Carbon and Nitrogen source, Amines and Polyamines Metabolism